One subsystem of Path2Models BMID000000141722, a genome-scale metabolic model of Anaerococcus prevotii (strain ATCC 9321 / DSM 20548 / JCM 6508 / PC1): 2 reactions and 5 genes.
The model assigns no subsystems; reactions are grouped by the KEGG pathway of their KEGG reaction, so a group may be only a fragment of its pathway. Arrows are two-way because the pipeline did not curate directions.

1. D-alanine:D-alanine ligase (ADP-forming), EC 6.3.2.4
   H(+) + D-alanyl-D-alanine + ADP + phosphate ⇌ 2 D-alanine zwitterion + ATP  (intracellular)
   Genes: Apre_0437 or MetaCyc_GI6D_465_MONOMER

2. alanine racemase, EC 5.1.1.1
   D-alanine zwitterion ⇌ L-alanine zwitterion  (intracellular)
   Genes: Apre_0975 or MetaCyc_GI6D_920_MONOMER or MetaCyc_GI6D_1014_MONOMER

Genes: Apre_0437, MetaCyc_GI6D_465_MONOMER, Apre_0975, MetaCyc_GI6D_920_MONOMER, MetaCyc_GI6D_1014_MONOMER

Subsystem: D-Alanine metabolism